One subsystem of KBase model GCF_000093165.1, a genome-scale metabolic model of Blattabacterium sp. (Periplaneta americana) str. BPLAN: 6 reactions and 6 genes.
The model file names no subsystems; reactions are grouped by the subsystem or pathway that their identifiers have in BiGG, VMH, KEGG or MetaCyc, so a group may be only a fragment of its pathway.

1. (S)-malate:NAD+ oxidoreductase, EC 1.1.1.299, 1.1.1.37
   NAD + L-Malate <-> NADH + Oxaloacetate + H+  (cytosol)
   Genes: BPLAN_RS00120

2. Succinate:CoA ligase (ADP-forming), EC 6.2.1.5
   ATP + CoA + Succinate <-> ADP + Phosphate + Succinyl-CoA  (cytosol)
   Genes: BPLAN_RS00250 and BPLAN_RS03005

3. succinyl-CoA:enzyme N6-(dihydrolipoyl)lysine S-succinyltransferase, EC 2.3.1.61
   Succinyl-CoA + Dihydrolipoamide <-> CoA + S-Succinyldihydrolipoamide  (cytosol)
   Genes: BPLAN_RS00230

4. 3-Carboxy-1-hydroxypropyl-ThPP:lipoamde, EC 1.2.4.2
   Lipoamide + 3-Carboxy-1-hydroxypropyl-ThPP <-> TPP + S-Succinyldihydrolipoamide  (cytosol)
   Genes: BPLAN_RS00225

5. 2-Oxoglutarate:Thiamin diphosphate 2-oxidoreductase(decarboxylating, EC 1.2.4.2
   2-Oxoglutarate + TPP + H+ -> CO2 + 3-Carboxy-1-hydroxypropyl-ThPP  (cytosol)
   Genes: BPLAN_RS00225

6. (S)-malate hydro-lyase (fumarate-forming), EC 4.2.1.2
   L-Malate <-> H2O + Fumarate  (cytosol)
   Genes: BPLAN_RS00525

Subsystem: Citrate cycle (TCA cycle)